updated_calvin_cycle (AzizBenA/iABA974_SoF1_GEM): Transport, extracellular
Organism: an organism or community that the file does not name
22 reactions and 10 genes.
The model file names no subsystems; reactions are grouped by the subsystem or pathway that their identifiers have in BiGG, VMH, KEGG or MetaCyc, so a group may be only a fragment of its pathway.

1. L arabinitol transport via passive diffusion
   L Arabinitol [extracellular space] <-> L Arabinitol [cytosol]

2. Acetaldehyde reversible transport
   Acetaldehyde [extracellular space] <-> Acetaldehyde [cytosol]
   Genes: none (spontaneous)

3. N-acetyl-D-mannosamine transport via PTS
   N-Acetyl-D-mannosamine [extracellular space] + Phosphoenolpyruvate [cytosol] -> N-Acetyl-D-mannosamine 6-phosphate [cytosol] + Pyruvate [cytosol]
   Genes: AAFOLC_03625

4. N-acetylneuraminate proton symport
   N-Acetylneuraminate [extracellular space] + H+ [extracellular space] -> N-Acetylneuraminate [cytosol] + H+ [cytosol]
   Genes: AAFOLC_18785

5. L alanine reversible transport via proton symport
   L-Alanine [extracellular space] + H+ [extracellular space] -> L-Alanine [cytosol] + H+ [cytosol]
   Genes: AAFOLC_21610

6. Alanine-Sodium symporter
   L-Alanine [extracellular space] + Sodium [extracellular space] -> L-Alanine [cytosol] + Sodium [cytosol]
   Genes: AAFOLC_21610

7. Benzoate transport (diffusion)
   Benzoate [extracellular space] <-> Benzoate [cytosol]
   Genes: none (spontaneous)

8. Deoxyribose transport via ABC system
   ATP [cytosol] + Deoxyribose [extracellular space] + H2O [cytosol] -> ADP [cytosol] + Deoxyribose [cytosol] + H+ [cytosol] + Phosphate [cytosol]
   Genes: AAFOLC_01870 and AAFOLC_01880 and AAFOLC_01885

9. Formate transport via diffusion
   Formate [cytosol] -> Formate [extracellular space]
   Genes: AAFOLC_05845

10. H2O transport via diffusion
   H2O [extracellular space] <-> H2O [cytosol]
   Genes: none (spontaneous)

11. Maltotetraose transport via ABC system, EC 3.6.3
   ATP [cytosol] + H2O [cytosol] + Maltotetraose [extracellular space] -> ADP [cytosol] + H+ [cytosol] + Maltotetraose [cytosol] + Phosphate [cytosol]
   Genes: AAFOLC_20365

12. Maltose transport in via proton symport
   H+ [extracellular space] + Maltose [extracellular space] -> H+ [cytosol] + Maltose [cytosol]
   Genes: AAFOLC_18785

13. D mannose transport in via proton symport
   H+ [extracellular space] + D-Mannose [extracellular space] -> H+ [cytosol] + D-Mannose [cytosol]
   Genes: AAFOLC_18785

14. Ammonia reversible transport
   Ammonium [extracellular space] <-> Ammonium [cytosol]
   Genes: AAFOLC_08485

15. NO transport (diffusion)
   Nitric oxide [extracellular space] <-> Nitric oxide [cytosol]

16. L proline reversible transport via proton symport
   H+ [extracellular space] + L-Proline [extracellular space] -> H+ [cytosol] + L-Proline [cytosol]
   Genes: AAFOLC_21075

17. Pyridoxine transport via diffusion
   Pyridoxine [extracellular space] <-> Pyridoxine [cytosol]

18. Sucrose transport in via proton symport
   H+ [extracellular space] + Sucrose [extracellular space] -> H+ [cytosol] + Sucrose [cytosol]
   Genes: AAFOLC_18785

19. D xylose reversible transport
   D-Xylose [extracellular space] <-> D-Xylose [cytosol]

20. Phosphate reversible transport via symport
   H+ [extracellular space] + Phosphate [extracellular space] -> H+ [cytosol] + Phosphate [cytosol]

21. Succinate transport via proton symport
   H+ [extracellular space] + Succinate [extracellular space] -> H+ [cytosol] + Succinate [cytosol]

22. Ethanol reversible transport
   Ethanol [extracellular space] <-> Ethanol [cytosol]